Stickland Reaction in an organism or community that the file does not name
Subsystem of carve_LBmedium_Btheta (inestm28/BioinformaticsDissertation2022), a genome-scale metabolic model of an organism or community that the file does not name. It holds 4 reactions and 2 genes.
The model file names no subsystems; reactions are grouped by the subsystem or pathway that their identifiers have in BiGG, VMH, KEGG or MetaCyc, so a group may be only a fragment of its pathway.

- 2-Oxoglutarate + D-Alanine <-> D-Glutamate + Pyruvate in the cytosol. D-alanine transaminase (EC 2.6.1.21), encoded by WP_008762907.1.
- (S)-3-Methyl-2-oxopentanoate + Coenzyme A + 4 H+ + Nicotinamide adenine dinucleotide -> CO2 + 2-methylbutanoyl-CoA + Nicotinamide adenine dinucleotide - reduced in the cytosol. OIVD2E, no gene assigned.
- Isobutyryl-CoA + Phosphate -> Coenzyme A + Isobutanoylphosphate in the cytosol. PIBT, encoded by WP_008763574.1.
- ADP + H+ + Isobutanoylphosphate -> ATP + Isobutyric acid in the cytosol. SR3, no gene assigned.

Genes: WP_008762907.1, WP_008763574.1